# 1-Acyl-sn-glycero-3-phosphoglycerol (N-C14:0) metabolism (SMP0682858)

Organism: Campylobacter upsaliensis
Category: Metabolite Pathway / Metabolic
Propagated by homology from SMP0653495

## Summary
The metabolism of 1-Acyl-sn-glycero-3-phosphoethanolamine compounds represents a tightly coordinated sequence of biosynthetic and degradative processes that connect lipid metabolism with central carbon pathways such as glycolysis. The pathway typically begins with the formation of glycerol 3-phosphate, generated through the NADPH-dependent reduction of dihydroxyacetone phosphate (DHAP) by glycerol-3-phosphate dehydrogenase, linking the lipid pathway to glycolytic intermediates. This glycerol 3-phosphate then serves as a foundational scaffold for phospholipid biosynthesis. In the first acylation step, glycerol-3-phosphate acyltransferase transfers an acyl group from a corresponding acyl-CoA (such as lauroyl-, myristoyl-, or palmitoyl-CoA) to the sn-1 position, producing a lysophosphatidic acid (LysoPA) species. A second acyl chain, typically unsaturated, is added at the sn-2 position by 1-acylglycerol-3-phosphate O-acyltransferase, forming a fully acylated phosphatidic acid (PA). This PA is then activated by CDP-diglyceride synthetase using cytidine triphosphate (CTP) to yield CDP-diacylglycerol (CDP-DG), a key intermediate in the biosynthesis of phospholipids. Through the action of phosphatidylserine synthase, L-serine is incorporated to form phosphatidylserine (PS), which is subsequently decarboxylated by phosphatidylserine decarboxylase to produce phosphatidylethanolamine (PE). This PE can then undergo N-acylation of its ethanolamine headgroup, catalyzed by phospholipase A1, which transfers an additional acyl group (often saturated) from an acyl-CoA to form 1-Acyl-sn-glycero-3-phosphoethanolamine (N-acyl-PE). At this point, the N-acyl-PE molecule may function as a membrane-associated signaling or structural lipid. However, it can also be routed back into central metabolism. Glycerophosphoryl diester phosphodiesterase hydrolyzes the compound to yield 1-acyl-sn-glycerol 3-phosphate, ethanolamine, and a proton. The liberated ethanolamine is further catabolized by ethanolamine ammonia-lyase, which converts it into acetaldehyde and ammonia. Acetaldehyde is then oxidized by acetaldehyde dehydrogenase in the presence of NAD⁺ and Coenzyme A to form acetyl-CoA, a core metabolic intermediate that feeds directly into the TCA cycle or glycolysis via the acetyl-CoA.